Macromolecule biosynthesis in Listeria monocytogenes (part 37 of 76)
Subsystem of Listeria_monocytogenes_FSL_J1-194_SEED_model (yw595/SEED), a genome-scale metabolic model of Listeria monocytogenes. It holds 3 reactions and 139 genes.

reaction | equation | compartment | EC | gene rule | PMID
(continued) peg.1629 and peg.2919 and peg.1375 and peg.2901 and peg.1031 and peg.1551 and peg.1749 and peg.3412 and peg.2907 and peg.1829 and peg.1440 and peg.3194 and peg.2922 and peg.2889 and peg.3544 and peg.1821 and peg.1780 and peg.3063 and peg.2902 and peg.2926 and peg.1174 and peg.1362 and peg.3259 and peg.3261 and peg.3543 and peg.2843 and peg.1779 and peg.2918 and peg.2917 and peg.2075 and peg.2953 and peg.3360 and peg.2921 and peg.2890 and peg.1795 and peg.2911 and peg.2916 and peg.1747 and peg.2908 and peg.1420 and peg.1441 and peg.1482 and peg.1750 and peg.1194 and peg.2920 and peg.2927 and peg.1387 and peg.1360 and peg.1549 and peg.3267 and peg.3545 and peg.1783 and peg.2928 and peg.2903 and peg.1202 and peg.2899 and peg.1900 and peg.1466) or (peg.3422 and peg.2910 and peg.2909 and peg.2925 and peg.2915 and peg.3530 and peg.2912 and peg.2924 and peg.2923 and peg.2825 and peg.1918 and peg.1494 and peg.2385 and peg.1032 and peg.1468 and peg.2952 and peg.1635 and peg.1629 and peg.2919 and peg.1375 and peg.2901 and peg.1031 and peg.1551 and peg.1749 and peg.3412 and peg.2907 and peg.1829 and peg.1440 and peg.3194 and peg.2922 and peg.2889 and peg.3544 and peg.1821 and peg.1780 and peg.3063 and peg.2902 and peg.2926 and peg.1174 and peg.1362 and peg.3259 and peg.3261 and peg.3543 and peg.2843 and peg.1779 and peg.2918 and peg.2917 and peg.2075 and peg.2953 and peg.3360 and peg.2921 and peg.2890 and peg.1795 and peg.2911 and peg.2916 and peg.1747 and peg.2908 and peg.1420 and peg.1441 and peg.1482 and peg.1750 and peg.1194 and peg.2920 and peg.2927 and peg.1387 and peg.1360 and peg.1549 and peg.3267 and peg.3545 and peg.1783 and peg.2928 and peg.2903 and peg.1202 and peg.2899 and peg.1900 and peg.1466) or (peg.3422 and peg.2910 and peg.2909 and peg.2925 and peg.2915 and peg.3530 and peg.2913 and peg.2924 and peg.2923 and peg.2825 and peg.1918 and peg.1494 and peg.2385 and peg.1032 and peg.1468 and peg.2952 and peg.1635 and peg.1629 and peg.2919 and peg.1375 and peg.2901 and peg.1031 and peg.1551 and peg.1749 and peg.3412 and peg.2907 and peg.1829 and peg.1440 and peg.3194 and peg.2922 and peg.2889 and peg.3544 and peg.1821 and peg.1780 and peg.3063 and peg.2902 and peg.2926 and peg.1174 and peg.1362 and peg.3259 and peg.3261 and peg.3543 and peg.2843 and peg.1779 and peg.2918 and peg.2917 and peg.2075 and peg.2953 and peg.3360 and peg.2921 and peg.2890 and peg.1795 and peg.2911 and peg.2916 and peg.1747 and peg.2908 and peg.1420 and peg.1441 and peg.1482 and peg.1750 and peg.1194 and peg.2920 and peg.2927 and peg.1387 and peg.1360 and peg.1549 and peg.3267 and peg.3545 and peg.1783 and peg.2928 and peg.2903 and peg.1202 and peg.2899 and peg.1900 and peg.1466) or (peg.3422 and peg.2910 and peg.2909 and peg.2925 and peg.2915 and peg.3530 and peg.2912 and peg.2924 and peg.2923 and peg.2825 and peg.1918 and peg.1493 and peg.2384 and peg.1032 and peg.1468 and peg.2952 and peg.1635 and peg.1629 and peg.2919 and peg.1375 and peg.2901 and peg.1031 and peg.1551 and peg.1749 and peg.3412 and peg.2907 and peg.1829 and peg.1440 and peg.3194 and peg.2922 and peg.2889 and peg.3544 and peg.1821 and peg.1780 and peg.3063 and peg.2902 and peg.2926 and peg.1174 and peg.1362 and peg.3259 and peg.3261 and peg.3543 and peg.2843 and peg.1779 and peg.2918 and peg.2917 and peg.2075 and peg.2953 and peg.3360 and peg.2921 and peg.2890 and peg.1795 and peg.2911 and peg.2916 and peg.1747 and peg.2908 and peg.1420 and peg.1441 and peg.1482 and peg.1750 and peg.1194 and peg.2920 and peg.2927 and peg.1387 and peg.1360 and peg.1549 and peg.3267 and peg.3545 and peg.1783 and peg.2928 and peg.2903 and peg.1202 and peg.2899 and peg.1900 and peg.1466) or (peg.3422 and peg.2910 and peg.2909 and peg.2925 and peg.2915 and peg.3530 and peg.2913 and peg.2924 and peg.2923 and peg.2825 and peg.1918 and peg.1493 and peg.2384 and peg.1032 and peg.1468 and peg.2952 and peg.1635 and peg.1629 and peg.2919 and peg.1375 and peg.2901 and peg.1031 and peg.1551 and peg.1749 and peg.3412 and peg.2907 and peg.1829 and peg.1440 and peg.3194 and peg.2922 and peg.2889 and peg.3544 and peg.1821 and peg.1780 and peg.3063 and peg.2902 and peg.2926 and peg.1174 and peg.1362 and peg.3259 and peg.3261 and peg.3543 and peg.2843 and peg.1779 and peg.2918 and peg.2917 and peg.2075 and peg.2953 and peg.3360 and peg.2921 and peg.2890 and peg.1795 and peg.2911 and peg.2916 and peg.1747 and peg.2908 and peg.1420 and peg.1441 and peg.1482 and peg.1750 and peg.1194 and peg.2920 and peg.2927 and peg.1387 and peg.1360 and peg.1549 and peg.3267 and peg.3545 and peg.1783 and peg.2928 and peg.2903 and peg.1202 and peg.2899 and peg.1900 and peg.1466) or (peg.3422 and peg.2910 and peg.2909 and peg.2925 and peg.2915 and peg.3530 and peg.2912 and peg.2924 and peg.2923 and peg.2825 and peg.1918 and peg.1494 and peg.2384 and peg.1032 and peg.1468 and peg.2952 and peg.1635 and peg.1629 and peg.2919 and peg.1375 and peg.2901 and peg.1031 and peg.1551 and peg.1749 and peg.3412 and peg.2907 and peg.1829 and peg.1440 and peg.3194 and peg.2922 and peg.2889 and peg.3544 and peg.1821 and peg.1780 and peg.3063 and peg.2902 and peg.2926 and peg.1174 and peg.1362 and peg.3259 and peg.3261 and peg.3543 and peg.2843 and peg.1779 and peg.2918 and peg.2917 and peg.2075 and peg.2953 and peg.3360 and peg.2921 and peg.2890 and peg.1795 and peg.2911 and peg.2916 and peg.1747 and peg.2908 and peg.1420 and peg.1441 and peg.1482 and peg.1750 and peg.1194 and peg.2920 and peg.2927 and peg.1387 and peg.1360 and peg.1549 and peg.3267 and peg.3545 and peg.1783 and peg.2928 and peg.2903 and peg.1202 and peg.2899 and peg.1900 and peg.1466) or (peg.3422 and peg.2910 and peg.2909 and peg.2925 and peg.2915 and peg.3530 and peg.2913 and peg.2924 and peg.2923 and peg.2825 and peg.1918 and peg.1494 and peg.2384 and peg.1032 and peg.1468 and peg.2952 and peg.1635 and peg.1629 and peg.2919 and peg.1375 and peg.2901 and peg.1031 and peg.1551 and peg.1749 and peg.3412 and peg.2907 and peg.1829 and peg.1440 and peg.3194 and peg.2922 and peg.2889 and peg.3544 and peg.1821 and peg.1780 and peg.3063 and peg.2902 and peg.2926 and peg.1174 and peg.1362 and peg.3259 and peg.3261 and peg.3543 and peg.2843 and peg.1779 and peg.2918 and peg.2917 and peg.2075 and peg.2953 and peg.3360 and peg.2921 and peg.2890 and peg.1795 and peg.2911 and peg.2916 and peg.1747 and peg.2908 and peg.1420 and peg.1441 and peg.1482 and peg.1750 and peg.1194 and peg.2920 and peg.2927 and peg.1387 and peg.1360 and peg.1549 and peg.3267 and peg.3545 and peg.1783 and peg.2928 and peg.2903 and peg.1202 and peg.2899 and peg.1900 and peg.1466) or (peg.3422 and peg.2910 and peg.2909 and peg.2925 and peg.2915 and peg.3530 and peg.2912 and peg.2924 and peg.2923 and peg.2825 and peg.1918 and peg.1493 and peg.2385 and peg.1032 and peg.1468 and peg.2952 and peg.1636 and peg.1629 and peg.2919 and peg.1375 and peg.2901 and peg.1031 and peg.1551 and peg.1749 and peg.3412 and peg.2907 and peg.1829 and peg.1440 and peg.3194 and peg.2922 and peg.2889 and peg.3544 and peg.1821 and peg.1780 and peg.3063 and peg.2902 and peg.2926 and peg.1174 and peg.1362 and peg.3259 and peg.3261 and peg.3543 and peg.2843 and peg.1779 and peg.2918 and peg.2917 and peg.2075 and peg.2953 and peg.3360 and peg.2921 and peg.2890 and peg.1795 and peg.2911 and peg.2916 and peg.1747 and peg.2908 and peg.1420 and peg.1441 and peg.1482 and peg.1750 and peg.1194 and peg.2920 and peg.2927 and peg.1387 and peg.1360 and peg.1549 and peg.3267 and peg.3545 and peg.1783 and peg.2928 and peg.2903 and peg.1202 and peg.2899 and peg.1900 and peg.1466) or (peg.3422 and peg.2910 and peg.2909 and peg.2925 and peg.2915 and peg.3530 and peg.2913 and peg.2924 and peg.2923 and peg.2825 and peg.1918 and peg.1493 and peg.2385 and peg.1032 and peg.1468 and peg.2952 and peg.1636 and peg.1629 and peg.2919 and peg.1375 and peg.2901 and peg.1031 and peg.1551 and peg.1749 and peg.3412 and peg.2907 and peg.1829 and peg.1440 and peg.3194 and peg.2922 and peg.2889 and peg.3544 and peg.1821 and peg.1780 and peg.3063 and peg.2902 and peg.2926 and peg.1174 and peg.1362 and peg.3259 and peg.3261 and peg.3543 and peg.2843 and peg.1779 and peg.2918 and peg.2917 and peg.2075 and peg.2953 and peg.3360 and peg.2921 and peg.2890 and peg.1795 and peg.2911 and peg.2916 and peg.1747 and peg.2908 and peg.1420 and peg.1441 and peg.1482 and peg.1750 and peg.1194 and peg.2920 and peg.2927 and peg.1387 and peg.1360 and peg.1549 and peg.3267 and peg.3545 and peg.1783 and peg.2928 and peg.2903 and peg.1202 and peg.2899 and peg.1900 and peg.1466) or (peg.3422 and peg.2910 and peg.2909 and peg.2925 and peg.2915 and peg.3530 and peg.2912 and peg.2924 and peg.2923 and peg.2825 and peg.1918 and peg.1494 and peg.2385 and peg.1032 and peg.1468 and peg.2952 and peg.1636 and peg.1629 and peg.2919 and peg.1375 and peg.2901 and peg.1031 and peg.1551 and peg.1749 and peg.3412 and peg.2907 and peg.1829 and peg.1440 and peg.3194 and peg.2922 and peg.2889 and peg.3544 and peg.1821 and peg.1780 and peg.3063 and peg.2902 and peg.2926 and peg.1174 and peg.1362 and peg.3259 and peg.3261 and peg.3543 and peg.2843 and peg.1779 and peg.2918 and peg.2917 and peg.2075 and peg.2953 and peg.3360 and peg.2921 and peg.2890 and peg.1795 and peg.2911 and peg.2916 and peg.1747 and peg.2908 and peg.1420 and peg.1441 and peg.1482 and peg.1750 and peg.1194 and peg.2920 and peg.2927 and peg.1387 and peg.1360 and peg.1549 and peg.3267 and peg.3545 and peg.1783 and peg.2928 and peg.2903 and peg.1202 and peg.2899 and peg.1900 and peg.1466) or (peg.3422 and peg.2910 and peg.2909 and peg.2925 and peg.2915 and peg.3530 and peg.2913 and peg.2924 and peg.2923 and peg.2825 and peg.1918 and peg.1494 and peg.2385 and peg.1032 and peg.1468 and peg.2952 and peg.1636 and peg.1629 and peg.2919 and peg.1375 and peg.2901 and peg.1031 and peg.1551 and peg.1749 and peg.3412 and peg.2907 and peg.1829 and peg.1440 and peg.3194 and peg.2922 and peg.2889 and peg.3544 and peg.1821 and peg.1780 and peg.3063 and peg.2902 and peg.2926 and peg.1174 and peg.1362 and peg.3259 and peg.3261 and peg.3543 and peg.2843 and peg.1779 and peg.2918 and peg.2917 and peg.2075 and peg.2953 and peg.3360 and peg.2921 and peg.2890 and peg.1795 and peg.2911 and peg.2916 and peg.1747 and peg.2908 and peg.1420 and peg.1441 and peg.1482 and peg.1750 and peg.1194 and peg.2920 and peg.2927 and peg.1387 and peg.1360 and peg.1549 and peg.3267 and peg.3545 and peg.1783 and peg.2928 and peg.2903 and peg.1202 and peg.2899 and peg.1900 and peg.1466) or (peg.3422 and peg.2910 and peg.2909 and peg.2925 and peg.2915 and peg.3530 and peg.2912 and peg.2924 and peg.2923 and peg.2825 and peg.1918 and peg.1493 and peg.2384 and peg.1032 and peg.1468 and peg.2952 and peg.1636 and peg.1629 and peg.2919 and peg.1375 and peg.2901 and peg.1031 and peg.1551 and peg.1749 and peg.3412 and peg.2907 and peg.1829 and peg.1440 and peg.3194 and peg.2922 and peg.2889 and peg.3544 and peg.1821 and peg.1780 and peg.3063 and peg.2902 and peg.2926 and peg.1174 and peg.1362 and peg.3259 and peg.3261 and peg.3543 and peg.2843 and peg.1779 and peg.2918 and peg.2917 and peg.2075 and peg.2953 and peg.3360 and peg.2921 and peg.2890 and peg.1795 and peg.2911 and peg.2916 and peg.1747 and peg.2908 and peg.1420 and peg.1441 and peg.1482 and peg.1750 and peg.1194 and peg.2920 and peg.2927 and peg.1387 and peg.1360 and peg.1549 and peg.3267 and peg.3545 and peg.1783 and peg.2928 and peg.2903 and peg.1202 and peg.2899 and peg.1900 and peg.1466) or (peg.3422 and peg.2910 and peg.2909 and peg.2925 and peg.2915 and peg.3530 and peg.2913 and peg.2924 and peg.2923 and peg.2825 and peg.1918 and peg.1493 and peg.2384 and peg.1032 and peg.1468 and peg.2952 and peg.1636 and peg.1629 and peg.2919 and peg.1375 and peg.2901 and peg.1031 and peg.1551 and peg.1749 and peg.3412 and peg.2907 and peg.1829 and peg.1440 and peg.3194 and peg.2922 and peg.2889 and peg.3544 and peg.1821 and peg.1780 and peg.3063 and peg.2902 and peg.2926 and peg.1174 and peg.1362 and peg.3259 and peg.3261 and peg.3543 and peg.2843 and peg.1779 and peg.2918 and peg.2917 and peg.2075 and peg.2953 and peg.3360 and peg.2921 and peg.2890 and peg.1795 and peg.2911 and peg.2916 and peg.1747 and peg.2908 and peg.1420 and peg.1441 and peg.1482 and peg.1750 and peg.1194 and peg.2920 and peg.2927 and peg.1387 and peg.1360 and peg.1549 and peg.3267 and peg.3545 and peg.1783 and peg.2928 and peg.2903 and peg.1202 and peg.2899 and peg.1900 and peg.1466) or (peg.3422 and peg.2910 and peg.2909 and peg.2925 and peg.2915 and peg.3530 and peg.2912 and peg.2924 and peg.2923 and peg.2825 and peg.1918 and peg.1494 and peg.2384 and peg.1032 and peg.1468 and peg.2952 and peg.1636 and peg.1629 and peg.2919 and peg.1375 and peg.2901 and peg.1031 and peg.1551 and peg.1749 and peg.3412 and peg.2907 and peg.1829 and peg.1440 and peg.3194 and peg.2922 and peg.2889 and peg.3544 and peg.1821 and peg.1780 and peg.3063 and peg.2902 and peg.2926 and peg.1174 and peg.1362 and peg.3259 and peg.3261 and peg.3543 and peg.2843 and peg.1779 and peg.2918 and peg.2917 and peg.2075 and peg.2953 and peg.3360 and peg.2921 and peg.2890 and peg.1795 and peg.2911 and peg.2916 and peg.1747 and peg.2908 and peg.1420 and peg.1441 and peg.1482 and peg.1750 and peg.1194 and peg.2920 and peg.2927 and peg.1387 and peg.1360 and peg.1549 and peg.3267 and peg.3545 and peg.1783 and peg.2928 and peg.2903 and peg.1202 and peg.2899 and peg.1900 and peg.1466) or (peg.3422 and peg.2910 and peg.2909 and peg.2925 and peg.2915 and peg.3530 and peg.2913 and peg.2924 and peg.2923 and peg.2825 and peg.1918 and peg.1494 and peg.2384 and peg.1032 and peg.1468 and peg.2952 and peg.1636 and peg.1629 and peg.2919 and peg.1375 and peg.2901 and peg.1031 and peg.1551 and peg.1749 and peg.3412 and peg.2907 and peg.1829 and peg.1440 and peg.3194 and peg.2922 and peg.2889 and peg.3544 and peg.1821 and peg.1780 and peg.3063 and peg.2902 and peg.2926 and peg.1174 and peg.1362 and peg.3259 and peg.3261 and peg.3543 and peg.2843 and peg.1779 and peg.2918 and peg.2917 and peg.2075 and peg.2953 and peg.3360 and peg.2921 and peg.2890 and peg.1795 and peg.2911 and peg.2916 and peg.1747 and peg.2908 and peg.1420 and peg.1441 and peg.1482 and peg.1750 and peg.1194 and peg.2920 and peg.2927 and peg.1387 and peg.1360 and peg.1549 and peg.3267 and peg.3545 and peg.1783 and peg.2928 and peg.2903 and peg.1202 and peg.2899 and peg.1900 and peg.1466) or (peg.3422 and peg.2910 and peg.2909 and peg.2925 and peg.2915 and peg.3530 and peg.2912 and peg.2924 and peg.2923 and peg.2825 and peg.1918 and peg.1493 and peg.2385 and peg.1032 and peg.1468 and peg.2952 and peg.1635 and peg.1630 and peg.2919 and peg.1375 and peg.2901 and peg.1031 and peg.1551 and peg.1749 and peg.3412 and peg.2907 and peg.1829 and peg.1440 and peg.3194 and peg.2922 and peg.2889 and peg.3544 and peg.1821 and peg.1780 and peg.3063 and peg.2902 and peg.2926 and peg.1174 and peg.1362 and peg.3259 and peg.3261 and peg.3543 and peg.2843 and peg.1779 and peg.2918 and peg.2917 and peg.2075 and peg.2953 and peg.3360 and peg.2921 and peg.2890 and peg.1795 and peg.2911 and peg.2916 and peg.1747 and peg.2908 and peg.1420 and peg.1441 and peg.1482 and peg.1750 and peg.1194 and peg.2920 and peg.2927 and peg.1387 and peg.1360 and peg.1549 and peg.3267 and peg.3545 and peg.1783 and peg.2928 and peg.2903 and peg.1202 and peg.2899 and peg.1900 and peg.1466) or (peg.3422 and peg.2910 and peg.2909 and peg.2925 and peg.2915 and peg.3530 and peg.2913 and peg.2924 and peg.2923 and peg.2825 and peg.1918 and peg.1493 and peg.2385 and peg.1032 and peg.1468 and peg.2952 and peg.1635 and peg.1630 and peg.2919 and peg.1375 and peg.2901 and peg.1031 and peg.1551 and peg.1749 and peg.3412 and peg.2907 and peg.1829 and peg.1440 and peg.3194 and peg.2922 and peg.2889 and peg.3544 and peg.1821 and peg.1780 and peg.3063 and peg.2902 and peg.2926 and peg.1174 and peg.1362 and peg.3259 and peg.3261 and peg.3543 and peg.2843 and peg.1779 and peg.2918 and peg.2917 and peg.2075 and peg.2953 and peg.3360 and peg.2921 and peg.2890 and peg.1795 and peg.2911 and peg.2916 and peg.1747 and peg.2908 and peg.1420 and peg.1441 and peg.1482 and peg.1750 and peg.1194 and peg.2920 and peg.2927 and peg.1387 and peg.1360 and peg.1549 and peg.3267 and peg.3545 and peg.1783 and peg.2928 and peg.2903 and peg.1202 and peg.2899 and peg.1900 and peg.1466) or (peg.3422 and peg.2910 and peg.2909 and peg.2925 and peg.2915 and peg.3530 and peg.2912 and peg.2924 and peg.2923 and peg.2825 and peg.1918 and peg.1494 and peg.2385 and peg.1032 and peg.1468 and peg.2952 and peg.1635 and peg.1630 and peg.2919 and peg.1375 and peg.2901 and peg.1031 and peg.1551 and peg.1749 and peg.3412 and peg.2907 and peg.1829 and peg.1440 and peg.3194 and peg.2922 and peg.2889 and peg.3544 and peg.1821 and peg.1780 and peg.3063 and peg.2902 and peg.2926 and peg.1174 and peg.1362 and peg.3259 and peg.3261 and peg.3543 and peg.2843 and peg.1779 and peg.2918 and peg.2917 and peg.2075 and peg.2953 and peg.3360 and peg.2921 and peg.2890 and peg.1795 and peg.2911 and peg.2916 and peg.1747 and peg.2908 and peg.1420 and peg.1441 and peg.1482 and peg.1750 and peg.1194 and peg.2920 and peg.2927 and peg.1387 and peg.1360 and peg.1549 and peg.3267 and peg.3545 and peg.1783 and peg.2928 and peg.2903 and peg.1202 and peg.2899 and peg.1900 and peg.1466) or (peg.3422 and peg.2910 and peg.2909 and peg.2925 and peg.2915 and peg.3530 and peg.2913 and peg.2924 and peg.2923 and peg.2825 and peg.1918 and peg.1494 and peg.2385 and peg.1032 and peg.1468 and peg.2952 and peg.1635 and peg.1630 and peg.2919 and peg.1375 and peg.2901 and peg.1031 and peg.1551 and peg.1749 and peg.3412 and peg.2907 and peg.1829 and peg.1440 and peg.3194 and peg.2922 and peg.2889 and peg.3544 and peg.1821 and peg.1780 and peg.3063 and peg.2902 and peg.2926 and peg.1174 and peg.1362 and peg.3259 and peg.3261 and peg.3543 and peg.2843 and peg.1779 and peg.2918 and peg.2917 and peg.2075 and peg.2953 and peg.3360 and peg.2921 and peg.2890 and peg.1795 and peg.2911 and peg.2916 and peg.1747 and peg.2908 and peg.1420 and peg.1441 and peg.1482 and peg.1750 and peg.1194 and peg.2920 and peg.2927 and peg.1387 and peg.1360 and peg.1549 and peg.3267 and peg.3545 and peg.1783 and peg.2928 and peg.2903 and peg.1202 and peg.2899 and peg.1900 and peg.1466) or (peg.3422 and peg.2910 and peg.2909 and peg.2925 and peg.2915 and peg.3530 and peg.2912 and peg.2924 and peg.2923 and peg.2825 and peg.1918 and peg.1493 and peg.2384 and peg.1032 and peg.1468 and peg.2952 and peg.1635 and peg.1630 and peg.2919 and peg.1375 and peg.2901 and peg.1031 and peg.1551 and peg.1749 and peg.3412 and peg.2907 and peg.1829 and peg.1440 and peg.3194 and peg.2922 and peg.2889 and peg.3544 and peg.1821 and peg.1780 and peg.3063 and peg.2902 and peg.2926 and peg.1174 and peg.1362 and peg.3259 and peg.3261 and peg.3543 and peg.2843 and peg.1779 and peg.2918 and peg.2917 and peg.2075 and peg.2953 and peg.3360 and peg.2921 and peg.2890 and peg.1795 and peg.2911 and peg.2916 and peg.1747 and peg.2908 and peg.1420 and peg.1441 and peg.1482 and peg.1750 and peg.1194 and peg.2920 and peg.2927 and peg.1387 and peg.1360 and peg.1549 and peg.3267 and peg.3545 and peg.1783 and peg.2928 and peg.2903 and peg.1202 and peg.2899 and peg.1900 and peg.1466) or (peg.3422 and peg.2910 and peg.2909 and peg.2925 and peg.2915 and peg.3530 and peg.2913 and peg.2924 and peg.2923 and peg.2825 and peg.1918 and peg.1493 and peg.2384 and peg.1032 and peg.1468 and peg.2952 and peg.1635 and peg.1630 and peg.2919 and peg.1375 and peg.2901 and peg.1031 and peg.1551 and peg.1749 and peg.3412 and peg.2907 and peg.1829 and peg.1440 and peg.3194 and peg.2922 and peg.2889 and peg.3544 and peg.1821 and peg.1780 and peg.3063 and peg.2902 and peg.2926 and peg.1174 and peg.1362 and peg.3259 and peg.3261 and peg.3543 and peg.2843 and peg.1779 and peg.2918 and peg.2917 and peg.2075 and peg.2953 and peg.3360 and peg.2921 and peg.2890 and peg.1795 and peg.2911 and peg.2916 and peg.1747 and peg.2908 and peg.1420 and peg.1441 and peg.1482 and peg.1750 and peg.1194 and peg.2920 and peg.2927 and peg.1387 and peg.1360 and peg.1549 and peg.3267 and peg.3545 and peg.1783 and peg.2928 and peg.2903 and peg.1202 and peg.2899 and peg.1900 and peg.1466) or (peg.3422 and peg.2910 and peg.2909 and peg.2925 and peg.2915 and peg.3530 and peg.2912 and peg.2924 and peg.2923 and peg.2825 and peg.1918 and peg.1494 and peg.2384 and peg.1032 and peg.1468 and peg.2952 and peg.1635 and peg.1630 and peg.2919 and peg.1375 and peg.2901 and peg.1031 and peg.1551 and peg.1749 and peg.3412 and peg.2907 and peg.1829 and peg.1440 and peg.3194 and peg.2922 and peg.2889 and peg.3544 and peg.1821 and peg.1780 and peg.3063 and peg.2902 and peg.2926 and peg.1174 and peg.1362 and peg.3259 and peg.3261 and peg.3543 and peg.2843 and peg.1779 and peg.2918 and peg.2917 and peg.2075 and peg.2953 and peg.3360 and peg.2921 and peg.2890 and peg.1795 and peg.2911 and peg.2916 and peg.1747 and peg.2908 and peg.1420 and peg.1441 and peg.1482 and peg.1750 and peg.1194 and peg.2920 and peg.2927 and peg.1387 and peg.1360 and peg.1549 and peg.3267 and peg.3545 and peg.1783 and peg.2928 and peg.2903 and peg.1202 and peg.2899 and peg.1900 and peg.1466) or (peg.3422 and peg.2910 and peg.2909 and peg.2925 and peg.2915 and peg.3530 and peg.2913 and peg.2924 and peg.2923 and peg.2825 and peg.1918 and peg.1494 and peg.2384 and peg.1032 and peg.1468 and peg.2952 and peg.1635 and peg.1630 and peg.2919 and peg.1375 and peg.2901 and peg.1031 and peg.1551 and peg.1749 and peg.3412 and peg.2907 and peg.1829 and peg.1440 and peg.3194 and peg.2922 and peg.2889 and peg.3544 and peg.1821 and peg.1780 and peg.3063 and peg.2902 and peg.2926 and peg.1174 and peg.1362 and peg.3259 and peg.3261 and peg.3543 and peg.2843 and peg.1779 and peg.2918 and peg.2917 and peg.2075 and peg.2953 and peg.3360 and peg.2921 and peg.2890 and peg.1795 and peg.2911 and peg.2916 and peg.1747 and peg.2908 and peg.1420 and peg.1441 and peg.1482 and peg.1750 and peg.1194 and peg.2920 and peg.2927 and peg.1387 and peg.1360 and peg.1549 and peg.3267 and peg.3545 and peg.1783 and peg.2928 and peg.2903 and peg.1202 and peg.2899 and peg.1900 and peg.1466) or (peg.3422 and peg.2910 and peg.2909 and peg.2925 and peg.2915 and peg.3530 and peg.2912 and peg.2924 and peg.2923 and peg.2825 and peg.1918 and peg.1493 and peg.2385 and peg.1032 and peg.1468 and peg.2952 and peg.1636 and peg.1630 and peg.2919 and peg.1375 and peg.2901 and peg.1031 and peg.1551 and peg.1749 and peg.3412 and peg.2907 and peg.1829 and peg.1440 and peg.3194 and peg.2922 and peg.2889 and peg.3544 and peg.1821 and peg.1780 and peg.3063 and peg.2902 and peg.2926 and peg.1174 and peg.1362 and peg.3259 and peg.3261 and peg.3543 and peg.2843 and peg.1779 and peg.2918 and peg.2917 and peg.2075 and peg.2953 and peg.3360 and peg.2921 and peg.2890 and peg.1795 and peg.2911 and peg.2916 and peg.1747 and peg.2908 and peg.1420 and peg.1441 and peg.1482 and peg.1750 and peg.1194 and peg.2920 and peg.2927 and peg.1387 and peg.1360 and peg.1549 and peg.3267 and peg.3545 and peg.1783 and peg.2928 and peg.2903 and peg.1202 and peg.2899 and peg.1900 and peg.1466) or (peg.3422 and peg.2910 and peg.2909 and peg.2925 and peg.2915 and peg.3530 and peg.2913 and peg.2924 and peg.2923 and peg.2825 and peg.1918 and peg.1493 and peg.2385 and peg.1032 and peg.1468 and peg.2952 and peg.1636 and peg.1630 and peg.2919 and peg.1375 and peg.2901 and peg.1031 and peg.1551 and peg.1749 and peg.3412 and peg.2907 and peg.1829 and peg.1440 and peg.3194 and peg.2922 and peg.2889 and peg.3544 and peg.1821 and peg.1780 and peg.3063 and peg.2902 and peg.2926 and peg.1174 and peg.1362 and peg.3259 and peg.3261 and peg.3543 and peg.2843 and peg.1779 and peg.2918 and peg.2917 and peg.2075 and peg.2953 and peg.3360 and peg.2921 and peg.2890 and peg.1795 and peg.2911 and peg.2916 and peg.1747 and peg.2908 and peg.1420 and peg.1441 and peg.1482 and peg.1750 and peg.1194 and peg.2920 and peg.2927 and peg.1387 and peg.1360 and peg.1549 and peg.3267 and peg.3545 and peg.1783 and peg.2928 and peg.2903 and peg.1202 and peg.2899 and peg.1900 and peg.1466) or (peg.3422 and peg.2910 and peg.2909 and peg.2925 and peg.2915 and peg.3530 and peg.2912 and peg.2924 and peg.2923 and peg.2825 and peg.1918 and peg.1494 and peg.2385 and peg.1032 and peg.1468 and peg.2952 and peg.1636 and peg.1630 and peg.2919 and peg.1375 and peg.2901 and peg.1031 and peg.1551 and peg.1749 and peg.3412 and peg.2907 and peg.1829 and peg.1440 and peg.3194 and peg.2922 and peg.2889 and peg.3544 and peg.1821 and peg.1780 and peg.3063 and peg.2902 and peg.2926 and peg.1174 and peg.1362 and peg.3259 and peg.3261 and peg.3543 and peg.2843 and peg.1779 and peg.2918 and peg.2917 and peg.2075 and peg.2953 and peg.3360 and peg.2921 and peg.2890 and peg.1795 and peg.2911 and peg.2916 and peg.1747 and peg.2908 and peg.1420 and peg.1441 and peg.1482 and peg.1750 and peg.1194 and peg.2920 and peg.2927 and peg.1387 and peg.1360 and peg.1549 and peg.3267 and peg.3545 and peg.1783 and peg.2928 and peg.2903 and peg.1202 and peg.2899 and peg.1900 and peg.1466) or (peg.3422 and peg.2910 and peg.2909 and peg.2925 and peg.2915 and peg.3530 and peg.2913 and peg.2924 and peg.2923 and peg.2825 and peg.1918 and peg.1494 and peg.2385 and peg.1032 and peg.1468 and peg.2952 and peg.1636 and peg.1630 and peg.2919 and peg.1375 and peg.2901 and peg.1031 and peg.1551 and peg.1749 and peg.3412 and peg.2907 and peg.1829 and peg.1440 and peg.3194 and peg.2922 and peg.2889 and peg.3544 and peg.1821 and peg.1780 and peg.3063 and peg.2902 and peg.2926 and peg.1174 and peg.1362 and peg.3259 and peg.3261 and peg.3543 and peg.2843 and peg.1779 and peg.2918 and peg.2917 and peg.2075 and peg.2953 and peg.3360 and peg.2921 and peg.2890 and peg.1795 and peg.2911 and peg.2916 and peg.1747 and peg.2908 and peg.1420 and peg.1441 and peg.1482 and peg.1750 and peg.1194 and peg.2920 and peg.2927 and peg.1387 and peg.1360 and peg.1549 and peg.3267 and peg.3545 and peg.1783 and peg.2928 and peg.2903 and peg.1202 and peg.2899 and peg.1900 and peg.1466) or (peg.3422 and peg.2910 and peg.2909 and peg.2925 and peg.2915 and peg.3530 and peg.2912 and peg.2924 and peg.2923 and peg.2825 and peg.1918 and peg.1493 and peg.2384 and peg.1032 and peg.1468 and peg.2952 and peg.1636 and peg.1630 and peg.2919 and peg.1375 and peg.2901 and peg.1031 and peg.1551 and peg.1749 and peg.3412 and peg.2907 and peg.1829 and peg.1440 and peg.3194 and peg.2922 and peg.2889 and peg.3544 and peg.1821 and peg.1780 and peg.3063 and peg.2902 and peg.2926 and peg.1174 and peg.1362 and peg.3259 and peg.3261 and peg.3543 and peg.2843 and peg.1779 and peg.2918 and peg.2917 and peg.2075 and peg.2953 and peg.3360 and peg.2921 and peg.2890 and peg.1795 and peg.2911 and peg.2916 and peg.1747 and peg.2908 and peg.1420 and peg.1441 and peg.1482 and peg.1750 and peg.1194 and peg.2920 and peg.2927 and peg.1387 and peg.1360 and peg.1549 and peg.3267 and peg.3545 and peg.1783 and peg.2928 and peg.2903 and peg.1202 and peg.2899 and peg.1900 and peg.1466) or (peg.3422 and peg.2910 and peg.2909 and peg.2925 and peg.2915 and peg.3530 and peg.2913 and peg.2924 and peg.2923 and peg.2825 and peg.1918 and peg.1493 and peg.2384 and peg.1032 and peg.1468 and peg.2952 and peg.1636 and peg.1630 and peg.2919 and peg.1375 and peg.2901 and peg.1031 and peg.1551 and peg.1749 and peg.3412 and peg.2907 and peg.1829 and peg.1440 and peg.3194 and peg.2922 and peg.2889 and peg.3544 and peg.1821 and peg.1780 and peg.3063 and peg.2902 and peg.2926 and peg.1174 and peg.1362 and peg.3259 and peg.3261 and peg.3543 and peg.2843 and peg.1779 and peg.2918 and peg.2917 and peg.2075 and peg.2953 and peg.3360 and peg.2921 and peg.2890 and peg.1795 and peg.2911 and peg.2916 and peg.1747 and peg.2908 and peg.1420 and peg.1441 and peg.1482 and peg.1750 and peg.1194 and peg.2920 and peg.2927 and peg.1387 and peg.1360 and peg.1549 and peg.3267 and peg.3545 and peg.1783 and peg.2928 and peg.2903 and peg.1202 and peg.2899 and peg.1900 and peg.1466) or (peg.3422 and peg.2910 and peg.2909 and peg.2925 and peg.2915 and peg.3530 and peg.2912 and peg.2924 and peg.2923 and peg.2825 and peg.1918 and peg.1494 and peg.2384 and peg.1032 and peg.1468 and peg.2952 and peg.1636 and peg.1630 and peg.2919 and peg.1375 and peg.2901 and peg.1031 and peg.1551 and peg.1749 and peg.3412 and peg.2907 and peg.1829 and peg.1440 and peg.3194 and peg.2922 and peg.2889 and peg.3544 and peg.1821 and peg.1780 and peg.3063 and peg.2902 and peg.2926 and peg.1174 and peg.1362 and peg.3259 and peg.3261 and peg.3543 and peg.2843 and peg.1779 and peg.2918 and peg.2917 and peg.2075 and peg.2953 and peg.3360 and peg.2921 and peg.2890 and peg.1795 and peg.2911 and peg.2916 and peg.1747 and peg.2908 and peg.1420 and peg.1441 and peg.1482 and peg.1750 and peg.1194 and peg.2920 and peg.2927 and peg.1387 and peg.1360 and peg.1549 and peg.3267 and peg.3545 and peg.1783 and peg.2928 and peg.2903 and peg.1202 and peg.2899 and peg.1900 and peg.1466) or (peg.3422 and peg.2910 and peg.2909 and peg.2925 and peg.2915 and peg.3530 and peg.2913 and peg.2924 and peg.2923 and peg.2825 and peg.1918 and peg.1494 and peg.2384 and peg.1032 and peg.1468 and peg.2952 and peg.1636 and peg.1630 and peg.2919 and peg.1375 and peg.2901 and peg.1031 and peg.1551 and peg.1749 and peg.3412 and peg.2907 and peg.1829 and peg.1440 and peg.3194 and peg.2922 and peg.2889 and peg.3544 and peg.1821 and peg.1780 and peg.3063 and peg.2902 and peg.2926 and peg.1174 and peg.1362 and peg.3259 and peg.3261 and peg.3543 and peg.2843 and peg.1779 and peg.2918 and peg.2917 and peg.2075 and peg.2953 and peg.3360 and peg.2921 and peg.2890 and peg.1795 and peg.2911 and peg.2916 and peg.1747 and peg.2908 and peg.1420 and peg.1441 and peg.1482 and peg.1750 and peg.1194 and peg.2920 and peg.2927 and peg.1387 and peg.1360 and peg.1549 and peg.3267 and peg.3545 and peg.1783 and peg.2928 and peg.2903 and